Pyruvate metabolism in an organism or community that the file does not name
Subsystem of jmc_SalMet (jeremymchacon/comets_protocols), a genome-scale metabolic model of an organism or community that the file does not name. It holds 8 reactions.
The model file names no subsystems; reactions are grouped by the subsystem or pathway that their identifiers have in BiGG, VMH, KEGG or MetaCyc, so a group may be only a fragment of its pathway.

- Acetate + ATP C10H12N5O13P3 <-> Acetyl phosphate + ADP C10H12N5O10P2 in the cytosol. Acetate kinase (EC 2.7.2.1, 2.7.2.15), no gene assigned.
- Acetyl-CoA + Phosphate <-> Acetyl phosphate + CoA in the cytosol. Phosphotransacetylase (EC 2.3.1.8), no gene assigned.
- Acetate + ATP C10H12N5O13P3 + CoA -> Acetyl-CoA + AMP C10H12N5O7P + Diphosphate in the cytosol. Acetyl-CoA synthetase (EC 6.2.1.1), no gene assigned.
- Acetaldehyde + CoA + NAD+ <-> Acetyl-CoA + H+ + NADH in the cytosol. Acetaldehyde dehydrogenase (acetylating) (EC 1.2.1.10), no gene assigned.
- Ethanol + NAD+ <-> Acetaldehyde + H+ + NADH in the cytosol. Alcohol dehydrogenase (ethanol) (EC 1.1.1.1, 1.1.1.71), no gene assigned.
- Formate + H+ -> CO2 + Hydrogen in the cytosol. Formate-hydrogen lyase, no gene assigned.
- lac-D + NAD+ <-> H+ + NADH + Pyruvate in the cytosol. D-lactate dehydrogenase (EC 1.1.1.28), no gene assigned.
- Flavodoxin (oxidized) - obsolete + CoA + H+ + Pyruvate -> Flavodoxin (reduced) - obsolete + Acetyl-CoA + CO2 in the cytosol. Pyruvate flavodoxin oxidoreductase (EC 1.2.7.-, 1.2.7.1), no gene assigned.